Pathway: Carbon metabolism - Desulfovibrio sp. 86
KEGG pathway delf01200
Organism: Desulfovibrio sp. 86 (Prokaryotes > Bacteria > Thermodesulfobacteriota > Desulfovibrio)
Projected from a reference pathway through KEGG orthologs, so not all of it need apply to this organism.
Only part of this genome's gene assignments is listed here.
Class: Pathway map

## Glycolysis (Embden-Meyerhof pathway), glucose => pyruvate (module M00001, complete in this genome)
1. alpha-D-Glucose => alpha-D-Glucose 6-phosphate. Reaction R01786 or R02189 or R09085.
2. alpha-D-Glucose 6-phosphate <=> D-Fructose 6-phosphate. Reaction R13199.
3. D-Fructose 6-phosphate => D-Fructose 1,6-bisphosphate. ATP + D-Fructose 6-phosphate <=> ADP + D-Fructose 1,6-bisphosphate (R00756, EC 2.7.1.11). Catalysed by 6-phosphofructokinase 1: pfkA (DESU86_0147).
4. D-Fructose 1,6-bisphosphate <=> Glycerone phosphate + D-Glyceraldehyde 3-phosphate (R01068, EC 4.1.2.13). Catalysed by fructose-bisphosphate aldolase, class II: fba (DESU86_1522); fructose-bisphosphate aldolase / 2-amino-3,7-dideoxy-D-threo-hept-6-ulosonate synthase: aroA (DESU86_2011).
5. Glycerone phosphate <=> D-Glyceraldehyde 3-phosphate. D-Glyceraldehyde 3-phosphate <=> Glycerone phosphate (R01015, EC 5.3.1.1). Catalysed by triosephosphate isomerase (TIM): tpiA (DESU86_0013).
6. D-Glyceraldehyde 3-phosphate <=> 3-Phospho-D-glyceroyl phosphate. D-Glyceraldehyde 3-phosphate + Orthophosphate + NAD+ <=> 3-Phospho-D-glyceroyl phosphate + NADH + H+ (R01061, EC 1.2.1.12). Catalysed by glyceraldehyde 3-phosphate dehydrogenase (phosphorylating): gap (DESU86_1497), gap (DESU86_1521).
7. 3-Phospho-D-glyceroyl phosphate <=> 3-Phospho-D-glycerate. ATP + 3-Phospho-D-glycerate <=> ADP + 3-Phospho-D-glyceroyl phosphate (R01512, EC 2.7.2.3). Catalysed by phosphoglycerate kinase: pgk (DESU86_2235).
8. 3-Phospho-D-glycerate <=> 2-Phospho-D-glycerate. 2-Phospho-D-glycerate <=> 3-Phospho-D-glycerate (R01518, EC 5.4.2.12). Catalysed by 2,3-bisphosphoglycerate-independent phosphoglycerate mutase: gpmI (DESU86_2394).
9. 2-Phospho-D-glycerate <=> Phosphoenolpyruvate. 2-Phospho-D-glycerate <=> Phosphoenolpyruvate + H2O (R00658, EC 4.2.1.11). Catalysed by enolase 1/2/3: eno (DESU86_1341), eno (DESU86_1905).
10. Phosphoenolpyruvate => Pyruvate. ATP + Pyruvate <=> ADP + Phosphoenolpyruvate (R00200, EC 2.7.1.40). Catalysed by pyruvate kinase: ttuE (DESU86_1906), ttuE (DESU86_3017).

## Cysteine biosynthesis, serine => cysteine (module M00021, complete in this genome)
1. L-Serine => O-Acetyl-L-serine. L-Serine + Acetyl-CoA <=> O-Acetyl-L-serine + CoA (R00586, EC 2.3.1.30). Catalysed by serine O-acetyltransferase: srpH (DESU86_1925).
2. O-Acetyl-L-serine + Hydrogen sulfide => L-Cysteine. O-Acetyl-L-serine + Hydrogen sulfide <=> L-Cysteine + Acetate (R00897, EC 2.5.1.47). Catalysed by cysteine synthase: cysK (DESU86_1517).

## Phosphate acetyltransferase-acetate kinase pathway, acetyl-CoA => acetate (module M00579, complete in this genome)
1. Acetyl-CoA <=> Acetyl phosphate. Acetyl-CoA + Orthophosphate <=> CoA + Acetyl phosphate (R00230, EC 2.3.1.8). Catalysed by phosphate acetyltransferase: pta (DESU86_1954).
2. Acetyl phosphate <=> Acetate. ATP + Acetate <=> ADP + Acetyl phosphate (R00315, EC 2.7.2.1). Catalysed by acetate kinase: ackA (DESU86_1953).

## Reductive pentose phosphate cycle (Calvin cycle) (module M00165, partly present)
1. CO2 + D-Ribulose 1,5-bisphosphate => 3-Phospho-D-glycerate. Reaction R00024.
2. 3-Phospho-D-glycerate <=> 3-Phospho-D-glyceroyl phosphate. Reaction R01512 (pgk), as in step 7 of module M00001.
3. 3-Phospho-D-glyceroyl phosphate <=> D-Glyceraldehyde 3-phosphate. Reaction R01061 (gap), as in step 6 of module M00001.
4. D-Glyceraldehyde 3-phosphate <=> Glycerone phosphate. Reaction R01015 (tpiA), as in step 5 of module M00001.
5. D-Glyceraldehyde 3-phosphate + Glycerone phosphate <=> D-Fructose 1,6-bisphosphate. Reaction R01068 (fba, aroA), as in step 4 of module M00001.
6. D-Fructose 1,6-bisphosphate => D-Fructose 6-phosphate. D-Fructose 1,6-bisphosphate + H2O <=> D-Fructose 6-phosphate + Orthophosphate (R00762, EC 3.1.3.11). Catalysed by fructose-1,6-bisphosphatase II: glpX (DESU86_2484); fructose-1,6-bisphosphatase I: fbp (DESU86_3339).
7. D-Fructose 6-phosphate + D-Glyceraldehyde 3-phosphate <=> D-Erythrose 4-phosphate + D-Xylulose 5-phosphate (R01067, EC 2.2.1.1). Catalysed by transketolase: tktA (DESU86_2236).
8. D-Erythrose 4-phosphate + Glycerone phosphate => Sedoheptulose 1,7-bisphosphate. Sedoheptulose 1,7-bisphosphate <=> Glycerone phosphate + D-Erythrose 4-phosphate (R01829, EC 4.1.2.13). Catalysed by fructose-bisphosphate aldolase, class II: fba.
9. From the product of step 7: D-Erythrose 4-phosphate + D-Fructose 6-phosphate <=> Sedoheptulose 7-phosphate + D-Glyceraldehyde 3-phosphate. Reaction R08575.
10. From the product of step 8: Sedoheptulose 1,7-bisphosphate => Sedoheptulose 7-phosphate. Reaction R01845.
11. Sedoheptulose 7-phosphate + D-Glyceraldehyde 3-phosphate <=> D-Ribose 5-phosphate + D-Xylulose 5-phosphate (R01641, EC 2.2.1.1). Catalysed by transketolase: tktA.
12. D-Ribose 5-phosphate <=> D-Ribulose 5-phosphate (R01056, EC 5.3.1.6). Catalysed by ribose 5-phosphate isomerase B: rpiB (DESU86_0368).
13. From the product of step 11: D-Xylulose 5-phosphate <=> D-Ribulose 5-phosphate. Reaction R01529.
14. D-Ribulose 5-phosphate => D-Ribulose 1,5-bisphosphate. Reaction R01523.

## Citrate cycle, first carbon oxidation, oxaloacetate => 2-oxoglutarate (module M00010, partly present)
1. Oxaloacetate + Acetyl-CoA <=> Citrate. Citrate + CoA <=> Acetyl-CoA + H2O + Oxaloacetate (R00351, EC 2.3.3.3). Catalysed by citrate (Re)-synthase: DESU86_1847.
2. Citrate => Isocitrate. Reaction R01325 then R01900 or R01324.
3. Isocitrate => 2-Oxoglutarate. Isocitrate + NADP+ <=> Oxalosuccinate + NADPH + H+ (R01899, EC 1.1.1.42). Catalysed by isocitrate dehydrogenase: icd (DESU86_1846). Then: Oxalosuccinate <=> 2-Oxoglutarate + CO2 (R00268, EC 1.1.1.42). Catalysed by isocitrate dehydrogenase: icd. Alternatively: Isocitrate + NADP+ <=> 2-Oxoglutarate + CO2 + NADPH + H+ (R00267, EC 1.1.1.42). Catalysed by isocitrate dehydrogenase: icd.

## Further reactions
  Succinate <=> Fumarate. Quinone + Succinate <=> Hydroquinone + Fumarate (R02164, EC 1.3.5.1). Catalysed by succinate dehydrogenase iron-sulfur subunit: sdhB (DESU86_2489), SDHB (DESU86_2562).
  Succinyl-CoA => Succinate semialdehyde. Succinyl-CoA + NADPH + H+ <=> Succinate semialdehyde + NADP+ + CoA (R09280, EC 1.2.1.76). Catalysed by succinate-semialdehyde dehydrogenase: DESU86_0494.
  Acetyl-CoA <=> Pyruvate. 2 Reduced ferredoxin + Acetyl-CoA + CO2 + 2 H+ <=> 2 Oxidized ferredoxin + Pyruvate + CoA (R01196, EC 1.2.7.1, 1.2.7.11). Catalysed by 2-oxoglutarate/2-oxoacid ferredoxin oxidoreductase subunit alpha: vorB (DESU86_1502), korA (DESU86_2700); pyruvate-ferredoxin/flavodoxin oxidoreductase: por (DESU86_1955).
  Succinate <=> Succinyl-CoA. ATP + Succinate + CoA <=> ADP + Orthophosphate + Succinyl-CoA (R00405, EC 6.2.1.5). Catalysed by succinyl-CoA synthetase alpha subunit: sucD (DESU86_0492); succinyl-CoA synthetase beta subunit: sucC (DESU86_0493).
  Acetyl-CoA <=> Pyruvate. Pyruvate + CoA + Oxidized flavodoxin <=> Acetyl-CoA + CO2 + Reduced flavodoxin (R10866, EC 1.2.8.1). Catalysed by pyruvate-ferredoxin/flavodoxin oxidoreductase: por.
  Succinyl-CoA <=> 2-Oxoglutarate. 2 Reduced ferredoxin + Succinyl-CoA + CO2 + 2 H+ <=> 2 Oxidized ferredoxin + 2-Oxoglutarate + CoA (R01197, EC 1.2.7.11, 1.2.7.3). Catalysed by 2-oxoglutarate/2-oxoacid ferredoxin oxidoreductase subunit alpha: vorB, korA.
  Hydrogen peroxide => Oxygen. 2 Hydrogen peroxide <=> Oxygen + 2 H2O (R00009, EC 1.11.1.6). Catalysed by catalase: katA (DESU86_0458).
  Glycine => L-Serine. 5,10-Methylenetetrahydrofolate + Glycine + H2O <=> Tetrahydrofolate + L-Serine (R00945, EC 2.1.2.1). Catalysed by glycine hydroxymethyltransferase: glyA (DESU86_2840).
  Hydroxypyruvate => D-Glycerate. D-Glycerate + NAD+ <=> Hydroxypyruvate + NADH + H+ (R01388, EC 1.1.1.29). Catalysed by glycerate dehydrogenase: hprA (DESU86_2600).
  Glycine => Ammonia. Glycine + Tetrahydrofolate + NAD+ <=> 5,10-Methylenetetrahydrofolate + Ammonia + CO2 + NADH + H+ (R01221, EC 1.4.1.27). Catalysed by glycine cleavage system T protein (aminomethyltransferase): gcvT (DESU86_2521); glycine cleavage system H protein: gcvH (DESU86_2522), gcvH (DESU86_2671).
  D-Glucono-1,5-lactone 6-phosphate => 6-Phospho-D-gluconate. D-Glucono-1,5-lactone 6-phosphate + H2O <=> 6-Phospho-D-gluconate (R02035, EC 3.1.1.31). Catalysed by 6-phosphogluconolactonase: DESU86_0070.
  (S)-Malate <=> Pyruvate. (S)-Malate + NAD+ <=> Pyruvate + CO2 + NADH + H+ (R00214, EC 1.1.1.38). Catalysed by malate dehydrogenase (oxaloacetate-decarboxylating): ytsJ (DESU86_2597), ytsJ (DESU86_2687).
  Coenzyme M 7-mercaptoheptanoylthreonine-phosphate heterodisulfide => Coenzyme B + Coenzyme M. Coenzyme B + Coenzyme M + 2 Oxidized ferredoxin <=> Coenzyme M 7-mercaptoheptanoylthreonine-phosphate heterodisulfide + 2 Reduced ferredoxin + 2 H+ (R11931, EC 1.8.7.3). Catalysed by heterodisulfide reductase subunit A2: hdrA (DESU86_1203).
  Coenzyme M 7-mercaptoheptanoylthreonine-phosphate heterodisulfide => Coenzyme B + Coenzyme M. Coenzyme M 7-mercaptoheptanoylthreonine-phosphate heterodisulfide + Dihydromethanophenazine <=> Coenzyme B + Coenzyme M + Methanophenazine (R04540, EC 1.8.98.1). Catalysed by heterodisulfide reductase subunit D: DESU86_2672.
  Coenzyme M 7-mercaptoheptanoylthreonine-phosphate heterodisulfide => Coenzyme B + Coenzyme M. Coenzyme B + Coenzyme M + 2 Coenzyme F420 + 2 Reduced ferredoxin + 2 H+ <=> Coenzyme M 7-mercaptoheptanoylthreonine-phosphate heterodisulfide + 2 Reduced coenzyme F420 + 2 Oxidized ferredoxin (R11928, EC 1.8.98.4). Catalysed by heterodisulfide reductase subunit A2: hdrA.
  Coenzyme M 7-mercaptoheptanoylthreonine-phosphate heterodisulfide => Coenzyme B + Coenzyme M. Coenzyme B + Coenzyme M + 2 Reduced ferredoxin + 2 H+ <=> Coenzyme M 7-mercaptoheptanoylthreonine-phosphate heterodisulfide + 2 Oxidized ferredoxin + 2 Hydrogen (R11943, EC 1.8.98.5). Catalysed by heterodisulfide reductase subunit A2: hdrA.
  Coenzyme M 7-mercaptoheptanoylthreonine-phosphate heterodisulfide => Coenzyme B + Coenzyme M. Coenzyme B + Coenzyme M + 2 Reduced ferredoxin + 2 CO2 + 2 H+ <=> Coenzyme M 7-mercaptoheptanoylthreonine-phosphate heterodisulfide + 2 Oxidized ferredoxin + 2 Formate (R11944, EC 1.8.98.6). Catalysed by heterodisulfide reductase subunit A2: hdrA.
  Acetate => Acetyl-CoA. ATP + Acetate + CoA <=> AMP + Diphosphate + Acetyl-CoA (R00235, EC 6.2.1.1). Catalysed by acetyl-CoA synthetase: acs (DESU86_0579).
  Formate + Tetrahydrofolate => 10-Formyltetrahydrofolate. Tetrahydrofolate + Formate + ATP <=> ADP + Orthophosphate + 10-Formyltetrahydrofolate (R00943, EC 6.3.4.3). Catalysed by formate--tetrahydrofolate ligase: fhs (DESU86_0086), fhs (DESU86_0129).
  10-Formyltetrahydrofolate => 5,10-Methenyltetrahydrofolate. 5,10-Methenyltetrahydrofolate + H2O <=> 10-Formyltetrahydrofolate + H+ (R01655, EC 3.5.4.9). Catalysed by methylenetetrahydrofolate dehydrogenase (NADP+) / methenyltetrahydrofolate cyclohydrolase: folD (DESU86_0128), folD (DESU86_1339).
  5,10-Methenyltetrahydrofolate => 5,10-Methylenetetrahydrofolate. 5,10-Methylenetetrahydrofolate + NADP+ <=> 5,10-Methenyltetrahydrofolate + NADPH (R01220, EC 1.5.1.5). Catalysed by methylenetetrahydrofolate dehydrogenase (NADP+) / methenyltetrahydrofolate cyclohydrolase: folD.
  5,10-Methylenetetrahydrofolate => 5-Methyltetrahydrofolate. 5-Methyltetrahydrofolate + NAD+ <=> 5,10-Methylenetetrahydrofolate + NADH + H+ (R07168, EC 1.5.1.54). Catalysed by methylenetetrahydrofolate reductase (NADH): metF (DESU86_1097).
  [Protein]-S8-aminomethyldihydrolipoyllysine + Tetrahydrofolate <=> Dihydrolipoylprotein + 5,10-Methylenetetrahydrofolate + Ammonia (R04125, EC 2.1.2.10). Catalysed by glycine cleavage system T protein (aminomethyltransferase): gcvT.
  D-Ribose 5-phosphate <=> 5-Phospho-alpha-D-ribose 1-diphosphate. ATP + D-Ribose 5-phosphate <=> AMP + 5-Phospho-alpha-D-ribose 1-diphosphate (R01049, EC 2.7.6.1). Catalysed by ribose-phosphate pyrophosphokinase: prs (DESU86_0374).
  L-Serine => Ammonia + Pyruvate. L-Serine <=> Pyruvate + Ammonia (R00220, EC 4.3.1.19). Catalysed by threonine dehydratase: ilvA (DESU86_0593).
  Formate => CO2. Formate + NAD+ <=> H+ + CO2 + NADH (R00519, EC 1.17.1.9). Catalysed by formate dehydrogenase major subunit: fdhA (DESU86_2347).

## Modules complete in this genome
  Cysteine biosynthesis, serine => cysteine (M00021)
  Glycolysis, core module involving three-carbon compounds (M00002)
  PRPP biosynthesis, ribose-5P => PRPP (M00005)
  Glycolysis (Embden-Meyerhof pathway), glucose => pyruvate (M00001)
  Phosphate acetyltransferase-acetate kinase pathway, acetyl-CoA => acetate (M00579)
  Pyruvate oxidation, pyruvate => acetyl-CoA (M00307)
